# Carotenoid biosynthesis - Sphingobium sp. EP60837
KEGG pathway sphb00906
Organism: Sphingobium sp. EP60837 (Prokaryotes > Bacteria > Alphaproteobacteria > Sphingobium)
The steps and any description are KEGG's general ones. This genome's genes are matched to them by orthology.
Class: Metabolism > Metabolism of terpenoids and polyketides

## Lycopene biosynthesis, geranylgeranyl-PP => lycopene (module M00097, complete in this genome)
Step 1: Geranylgeranyl diphosphate => Prephytoene diphosphate. 2 Geranylgeranyl diphosphate <=> Diphosphate + Prephytoene diphosphate (R02065, EC 2.5.1.32). Catalysed by 15-cis-phytoene synthase: EP837_01648.
Step 2: Prephytoene diphosphate => 15-cis-Phytoene. Prephytoene diphosphate <=> Diphosphate + 15-cis-Phytoene (R04218, EC 2.5.1.32). Catalysed by 15-cis-phytoene synthase: EP837_01648.
Step 3: 15-cis-Phytoene => 15,9'-dicis-Phytofluene. Reaction R09653. No gene is listed for this step.
Step 4: 15,9'-dicis-Phytofluene => 9,15,9'-tricis-zeta-Carotene. Reaction R09654. No gene is listed for this step.
Step 5: 9,15,9'-tricis-zeta-Carotene => 9,9'-dicis-zeta-Carotene. Reaction R09655. No gene is listed for this step.
Step 6: 9,9'-dicis-zeta-Carotene => 7,9,9'-tricis-Neurosporene. Reaction R09656. No gene is listed for this step.
Step 7: 7,9,9'-tricis-Neurosporene => 7,9,7',9'-tetracis-Lycopene. Reaction R09658. No gene is listed for this step.
Step 8: 7,9,7',9'-tetracis-Lycopene => Lycopene. Reaction R07512. No gene is listed for this step.
Step 9: From the product of step 2: 15-cis-Phytoene => all-trans-Phytofluene. 15-cis-Phytoene + Acceptor <=> all-trans-Phytofluene + Reduced acceptor (R09692, EC 1.3.99.28, 1.3.99.29, 1.3.99.31). Catalysed by phytoene desaturase: EP837_01646.
Step 10: all-trans-Phytofluene => all-trans-zeta-Carotene. all-trans-Phytofluene + Acceptor <=> all-trans-zeta-Carotene + Reduced acceptor (R04787, EC 1.3.99.28, 1.3.99.29, 1.3.99.31). Catalysed by phytoene desaturase: EP837_01646.
Step 11: all-trans-zeta-Carotene => all-trans-Neurosporene. all-trans-zeta-Carotene + Reduced acceptor + Oxygen <=> all-trans-Neurosporene + 2 H2O + Acceptor (R04798, EC 1.3.99.26, 1.3.99.28, 1.3.99.31). Catalysed by phytoene desaturase: EP837_01646.
Step 12: all-trans-Neurosporene => Lycopene. all-trans-Neurosporene + Reduced acceptor + Oxygen <=> Lycopene + Acceptor + 2 H2O (R04800, EC 1.3.99.26, 1.3.99.31). Catalysed by phytoene desaturase: EP837_01646.

## Zeaxanthin biosynthesis, lycopene => beta-carotene => zeaxanthin (module M01045, complete in this genome)
Step 1: Lycopene <=> gamma-Carotene (R05341, EC 5.5.1.19). Catalysed by lycopene beta-cyclase: lcyB (EP837_01645).
Step 2: gamma-Carotene <=> beta-Carotene (R03824, EC 5.5.1.19). Catalysed by lycopene beta-cyclase: lcyB.
Step 3: beta-Carotene => beta-Cryptoxanthin. beta-Carotene + 2 Reduced ferredoxin + H+ + Oxygen <=> beta-Cryptoxanthin + 2 Oxidized ferredoxin + H2O (R07558, EC 1.14.15.24). Catalysed by beta-carotene 3-hydroxylase: crtZ (EP837_01682).
Step 4: beta-Cryptoxanthin => Zeaxanthin. beta-Cryptoxanthin + 2 Reduced ferredoxin + H+ + Oxygen <=> Zeaxanthin + 2 Oxidized ferredoxin + H2O (R07559, EC 1.14.15.24). Catalysed by beta-carotene 3-hydroxylase: crtZ.

## Lutein biosynthesis, plants, lycopene => lutein (module M01040, partly present)
Step 1: Lycopene => delta-Carotene. Reaction R06963. No gene is listed for this step.
Step 2: delta-Carotene <=> alpha-Carotene (R06962, EC 5.5.1.19). Catalysed by lycopene beta-cyclase: lcyB.
Step 3: alpha-Carotene => Zeinoxanthin. alpha-Carotene + 2 Reduced ferredoxin + H+ + Oxygen <=> Zeinoxanthin + 2 Oxidized ferredoxin + H2O (R07530, EC 1.14.15.24). Catalysed by beta-carotene 3-hydroxylase: crtZ.
Step 4: Zeinoxanthin => Lutein. Reaction R07531. No gene is listed for this step.

## Further reactions
Canthaxanthin => Phoenicoxanthin. Canthaxanthin + 2 Reduced ferredoxin + H+ + Oxygen <=> Phoenicoxanthin + 2 Oxidized ferredoxin + H2O (R07568, EC 1.14.15.24). Catalysed by beta-carotene 3-hydroxylase: crtZ.
Phoenicoxanthin => Astaxanthin. Phoenicoxanthin + 2 Reduced ferredoxin + H+ + Oxygen <=> Astaxanthin + 2 Oxidized ferredoxin + H2O (R07572, EC 1.14.15.24). Catalysed by beta-carotene 3-hydroxylase: crtZ.
Prephytoene diphosphate => 15-cis-Phytoene. Prephytoene diphosphate <=> all-trans-Phytoene + Diphosphate (R07270, EC 2.5.1.32). Catalysed by 15-cis-phytoene synthase: EP837_01648.
all-trans-Neurosporene <=> beta-Zeacarotene (R04801, EC 5.5.1.19). Catalysed by lycopene beta-cyclase: lcyB.
beta-Zeacarotene <=> 7,8-Dihydro-beta-carotene (R07856, EC 5.5.1.19). Catalysed by lycopene beta-cyclase: lcyB.
alpha-Cryptoxanthin => Lutein. alpha-Cryptoxanthin + 2 Reduced ferredoxin + H+ + Oxygen <=> Lutein + 2 Oxidized ferredoxin + H2O (R07851, EC 1.14.15.24). Catalysed by beta-carotene 3-hydroxylase: crtZ.
Echinenone => 3'-Hydroxyechinenone. Echinenone + 2 Reduced ferredoxin + H+ + Oxygen <=> 3'-Hydroxyechinenone + 2 Oxidized ferredoxin + H2O (R07561, EC 1.14.15.24). Catalysed by beta-carotene 3-hydroxylase: crtZ.
3'-Hydroxyechinenone => Adonixanthin. 3'-Hydroxyechinenone + 2 Reduced ferredoxin + H+ + Oxygen <=> Adonixanthin + 2 Oxidized ferredoxin + H2O (R07569, EC 1.14.15.24). Catalysed by beta-carotene 3-hydroxylase: crtZ.
Echinenone => 3-Hydroxyechinenone. Echinenone + 2 Reduced ferredoxin + H+ + Oxygen <=> 3-Hydroxyechinenone + 2 Oxidized ferredoxin + H2O (R07562, EC 1.14.15.24). Catalysed by beta-carotene 3-hydroxylase: crtZ.
3-Hydroxyechinenone => Adonixanthin. 3-Hydroxyechinenone + 2 Reduced ferredoxin + H+ + Oxygen <=> Adonixanthin + 2 Oxidized ferredoxin + H2O (R07570, EC 1.14.15.24). Catalysed by beta-carotene 3-hydroxylase: crtZ.

## Modules complete in this genome
Lycopene biosynthesis, geranylgeranyl-PP => lycopene (M00097)
Zeaxanthin biosynthesis, lycopene => beta-carotene => zeaxanthin (M01045)
